One subsystem of AGORA2 Bacteroides thetaiotaomicron dnLKV9, a genome-scale metabolic model of Bacteroides thetaiotaomicron dnLKV9, version 2.01: 3 reactions and 11 genes.

reaction | equation | compartment | EC | gene rule | PMID
2-Dehydro-3-deoxy-L-arabinonate hydro-lyase | 2-Dehydro-3-deoxy-L-pentonate => 2,5-Dioxopentanoate + H2O | cytosol | 4.2.1.43 | C799_RS15405 or WP_008765988.1 or WP_032813838.1 or C799_RS16060 | -
galactarate dehydratase | D-Galactarate => 5-Dehydro-4-deoxy-D-glucarate + H2O | cytosol | 4.2.1.42 | C799_RS15820 or rfbB [WP_008761096.1] or C799_RS07615 or C799_RS02795 or C799_RS15380 or WP_016267808.1 | -
L-Gulono-1,4-lactone lactonohydrolase | L-gulono-1,4-lactone + H2O <=> L-gulonate + H+ | cytosol | - | pth [WP_032813877.1] | -

Subsystem: Ascorbate and aldarate metabolism